Citrate cycle (TCA cycle) in Streptomyces coelicolor A3(2)
Subsystem of Sco-GEM (hongzhonglu/AlphaGEM), a genome-scale metabolic model of Streptomyces coelicolor A3(2). It holds 3 reactions and 8 genes.
The model file names no subsystems; reactions are grouped by the subsystem or pathway that their identifiers have in BiGG, VMH, KEGG or MetaCyc, so a group may be only a fragment of its pathway.

1. succinate:quinone oxidoreductase, EC 1.3.5.1
   Quinone + Succinate <-> Fumarate + Hydroquinone  (cytoplasm)
   Genes: (SCO0922 and sdhA) or (dhsB and sdhA) or (SCO5106 and sdhA) or (SCO0922 and dhsA) or (dhsB and dhsA) or (SCO5106 and dhsA) or (SCO0922 and sdhA2) or (dhsB and sdhA2) or (SCO5106 and sdhA2) or (SCO0922 and SCO7109) or (dhsB and SCO7109) or (SCO5106 and SCO7109)

2. R03316, EC 1.2.4.2
   3-Carboxy-1-hydroxypropyl-ThPP + Enzyme N6-(lipoyl)lysine + H+ <-> [Dihydrolipoyllysine-residue succinyltransferase] S-succinyldihydrolipoyllysine + Thiamine diphosphate  (cytoplasm)
   Genes: kgd

3. R00621, EC 1.4.3.6
   2-Oxoglutarate + H+ + Thiamine diphosphate -> 3-Carboxy-1-hydroxypropyl-ThPP + CO2  (cytoplasm)
   Genes: kgd

Genes: kgd, SCO0922, sdhA, dhsB, SCO5106, dhsA, sdhA2, SCO7109